One subsystem of Path2Models BMID000000141479, a genome-scale metabolic model of Helicobacter pylori (strain J99 / ATCC 700824): 18 reactions and 19 genes.
The model assigns no subsystems; reactions are grouped by the KEGG pathway of their KEGG reaction, so a group may be only a fragment of its pathway. Arrows are two-way because the pipeline did not curate directions.

reaction | equation | compartment | EC | gene rule | PMID
isocitrate hydro-lyase (cis-aconitate-forming) | H2O + cis-aconitate(3-) ⇌ isocitrate(3-) | intracellular | 4.2.1.3 | jhp0716 | -
citrate hydro-lyase (cis-aconitate-forming) | H2O + cis-aconitate(3-) ⇌ citrate | intracellular | 4.2.1.3, 4.2.1.4 | jhp0716 or MetaCyc_GJB9_728_MONOMER | -
acetyl-CoA:oxaloacetate C-acetyltransferase (thioester-hydrolysing) | H2O + acetyl-CoA(4-) + oxaloacetate ⇌ H(+) + CoA + citrate | intracellular | 2.3.3.1, 2.3.3.3, 4.1.3.7 | jhp0022 or MetaCyc_GJB9_27_MONOMER | -
L-Glutamate:ammonia ligase (ADP-forming) | H(+) + L-glutamine zwitterion + ADP + phosphate ⇌ NH4(+) + ATP + L-glutamate | intracellular | 6.3.1.2 | jhp0461 or MetaCyc_GJB9_473_MONOMER | -
Formamide amidohydrolase | formamide + H2O ⇌ NH4(+) + formate | intracellular | 3.5.1.49 | jhp1159 or MetaCyc_GJB9_1195_MONOMER | -
10-Formyltetrahydrofolate amidohydrolase | H2O + 10-formyltetrahydrofolate(2-) ⇌ H(+) + formate + (6S)-5,6,7,8-tetrahydrofolate | intracellular | 3.5.1.10 | jhp1327 or MetaCyc_GJB9_1365_MONOMER | -
5,10-Methylenetetrahydrofolate:glycine hydroxymethyltransferase | (6R)-5,10-methylenetetrahydrofolate + H2O + glycine ⇌ L-serine + (6S)-5,6,7,8-tetrahydrofolate | intracellular | 2.1.2.1 | jhp0171 or MetaCyc_GJB9_178_MONOMER | -
L-Serine:glyoxylate aminotransferase | L-serine + glyoxylate ⇌ glycine + 3-hydroxypyruvate | intracellular | 2.6.1.45 | jhp0171 | -
glycine synthase | glycine + (6S)-5,6,7,8-tetrahydrofolate + NAD(+) ⇌ NADH(2-) + CO(2) + NH4(+) + (6R)-5,10-methylenetetrahydrofolate | intracellular | 1.4.4.2, 1.8.1.4, 2.1.2.10 | - | -
Glycolate:NAD+ oxidoreductase | H(+) + NADH(2-) + glyoxylate ⇌ glycolate + NAD(+) | intracellular | 1.1.1.26, 1.1.1.29, 1.1.1.79 | jhp0127 or jhp0459 | -
Glycolate:oxygen 2-oxidoreductase | hydrogen peroxide + glyoxylate ⇌ glycolate + dioxygen | intracellular | 1.1.3.-, 1.1.3.15 | jhp0127 or jhp0459 or MetaCyc_GJB9_471_MONOMER | -
glycolate:NADP+ oxidoreductase | H(+) + NADPH + glyoxylate ⇌ glycolate + NADP(+) | intracellular | 1.1.1.26, 1.1.1.79 | jhp0127 or jhp0459 | -
glycolate:acceptor 2-oxidoreductase | AH2 + glyoxylate ⇌ glycolate + an oxidized electron acceptor | intracellular | 1.1.99.14 | jhp0127 or jhp0459 or MetaCyc_GJB9_471_MONOMER | -
hydrogen-peroxide:hydrogen-peroxide oxidoreductase | 2 H2O + dioxygen ⇌ 2 hydrogen peroxide | intracellular | 1.11.1.21, 1.11.1.6 | jhp0437 or jhp0809 or MetaCyc_GJB9_822_MONOMER | -
(S)-malate:NAD+ oxidoreductase | H(+) + NADH(2-) + oxaloacetate ⇌ NAD(+) + (S)-malate | intracellular | 1.1.1.299, 1.1.1.37, 1.1.1.38 | - | -
acetyl-CoA:glyoxylate C-acetyltransferase (thioester-hydrolysing, carboxymethyl-forming) | H2O + acetyl-CoA(4-) + glyoxylate ⇌ H(+) + CoA + (S)-malate | intracellular | 2.3.3.9, 4.1.3.2 | - | -
4-hydroxy-2-oxoglutarate glyoxylate-lyase (pyruvate-forming) | pyruvate + glyoxylate ⇌ 4-hydroxy-2-oxoglutarate(2-) | intracellular | 4.1.1.3, 4.1.2.14, 4.1.3.16 | jhp1025 | -
(3R)-3-Hydroxybutanoyl-CoA hydro-lyase | H2O + crotonoyl-CoA(4-) ⇌ (R)-3-hydroxybutanoyl-CoA(4-) | intracellular | 1.1.1.36, 4.2.1.55 | - | -

Genes: jhp0716, MetaCyc_GJB9_728_MONOMER, jhp0022, MetaCyc_GJB9_27_MONOMER, jhp0461, MetaCyc_GJB9_473_MONOMER, jhp0171, MetaCyc_GJB9_178_MONOMER, jhp1025, jhp1159, MetaCyc_GJB9_1195_MONOMER, jhp1327, MetaCyc_GJB9_1365_MONOMER, jhp0127, jhp0459, MetaCyc_GJB9_471_MONOMER, jhp0437, jhp0809, MetaCyc_GJB9_822_MONOMER

Subsystem: Glyoxylate and dicarboxylate metabolism